One subsystem of azospira_genomic (mishakula-group/community_sampling), a genome-scale metabolic model of an organism or community that the file does not name: 6 reactions and 4 genes.
The model file names no subsystems; reactions are grouped by the subsystem or pathway that their identifiers have in BiGG, VMH, KEGG or MetaCyc, so a group may be only a fragment of its pathway.

1. N6-(1,2-dicarboxyethyl)AMP AMP-lyase (fumarate-forming), EC 4.3.2.2
   Adenylosuccinate0 [oryzae_c] + 0.01 oryzae_ADSL1r_oryzae_c upper bound [fraction_reaction] ⇌ AMP0 [oryzae_c] + Fumarate0 [oryzae_c] + 0.01 oryzae_ADSL1r_oryzae_c lower bound [fraction_reaction]
   Genes: oryzae_NC_016616_1_3571047_3569683

2. 1-(5'-Phosphoribosyl)-5-amino-4-(N-succinocarboxamide)-imidazole AMP-lyase, EC 4.3.2.2
   SAICAR0 [oryzae_c] + 0.01 oryzae_rxn03136_oryzae_c0_oryzae_c upper bound [fraction_reaction] ⇌ H+0 [oryzae_c] + Fumarate0 [oryzae_c] + AICAR0 [oryzae_c] + 0.01 oryzae_rxn03136_oryzae_c0_oryzae_c lower bound [fraction_reaction]
   Genes: oryzae_NC_016616_1_3571047_3569683

3. IMP 1,2-hydrolase (decyclizing), EC 3.5.4.10
   H2O0 [oryzae_c] + IMP0 [oryzae_c] + 0.01 oryzae_ICH_oryzae_c upper bound [fraction_reaction] ⇌ FAICAR0 [oryzae_c] + 0.01 oryzae_ICH_oryzae_c lower bound [fraction_reaction]
   Genes: oryzae_NC_016616_1_1675193_1676749

4. NCAIR synthetase and NCAIR mutase, EC 6.3.4.18
   ATP0 [oryzae_c] + H2CO30 [oryzae_c] + AIR0 [oryzae_c] + 0.01 oryzae_rxn05229_oryzae_c0_oryzae_c upper bound [fraction_reaction] → Phosphate0 [oryzae_c] + H+0 [oryzae_c] + ADP0 [oryzae_c] + 5'-Phosphoribosyl-4arboxy-5-aminoimidazole0 [oryzae_c]
   Genes: NC_016616_1_91079_90006

5. 1-(5-Phosphoribosyl)-5-amino-4-carboxyimidazole:L-aspartate ligase (ADP-forming), EC 6.3.2.6
   ATP0 [oryzae_c] + L-Aspartate0 [oryzae_c] + 5'-Phosphoribosyl-4arboxy-5-aminoimidazole0 [oryzae_c] + 0.01 oryzae_rxn03147_oryzae_c0_oryzae_c upper bound [fraction_reaction] → Phosphate0 [oryzae_c] + H+0 [oryzae_c] + ADP0 [oryzae_c] + SAICAR0 [oryzae_c]
   Genes: NC_016616_1_45622_44687

6. phosphoribosylaminoimidazole carboxylase (ATP-dependent), EC 6.3.4.18
   H2O0 [oryzae_c] + CO20 [oryzae_c] + ATP0 [oryzae_c] + AIR0 [oryzae_c] + 0.01 oryzae_rxn10053_oryzae_c0_oryzae_c upper bound [fraction_reaction] → Phosphate0 [oryzae_c] + 2 H+0 [oryzae_c] + ADP0 [oryzae_c] + 5'-Phosphoribosyl-4arboxy-5-aminoimidazole0 [oryzae_c]
   Genes: NC_016616_1_91079_90006

Subsystem: inosine-5'-phosphate biosynthesis III